The Consensus Genome-Scale Metabolic Model of Yeast (SchubertP/DeleteriousGenes): Glycerolipid metabolism (part 1 of 3)
Organism: Saccharomyces cerevisiae S288C
364 reactions and 29 genes.

reaction | equation | compartment | EC | gene rule | PMID
alcohol dehydrogenase (glycerol, NADP) | D-glyceraldehyde + H+ + NADPH → glycerol + NADP(+) | cytoplasm | 1.1.1.-, 1.1.1.21 | YPR1 [YDR368W] or GRE3 [YHR104W] | 12210903
glycerol dehydrogenase (NADP-dependent) | glycerol + NADP(+) → glycerone + H+ + NADPH | cytoplasm | 1.1.1.156 | GCY1 [YOR120W] | 11113971
dihydroxyacetone kinase | ATP + glycerone → ADP + dihydroxyacetone phosphate + H+ | cytoplasm | 2.7.1.28, 2.7.1.29 | DAK2 [YFL053W] or DAK1 [YML070W] | -
glycerol kinase | ATP + glycerol → ADP + glycerol 3-phosphate + H+ | cytoplasm | 2.7.1.30 | GUT1 [YHL032C] | -
glycerol-3-phosphatase | glycerol 3-phosphate + H2O → glycerol + phosphate | cytoplasm | 3.1.3.21 | GPP2 [YER062C] or GPP1 [YIL053W] | -
Glycerol-2-phosphate phosphohydrolase | H2O + glycerol 2-phosphate(2-) → glycerol + phosphate | cytoplasm | 3.1.3.19 | - | -
D-Glyceraldehyde:NAD+ oxidoreductase | D-glyceraldehyde + H2O + NAD ⇌ 2 H+ + NADH + D-Glycerate | cytoplasm | 1.2.1.3 | HFD1 [YMR110C] | -
glycerol-3-phosphate acyltransferase (16:0), ER membrane | 2 H+ + palmitoyl-CoA + glycerol 3-phosphate → coenzyme A + 1-acyl-sn-glycerol 3-phosphate (16:0) | endoplasmic reticulum membrane | 2.3.1.15, 2.3.1.42 | SCT1 [YBL011W] or GPT2 [YKR067W] | 22345606
1-acyl-sn-glycerol-3-phosphate acyltransferase (1-16:0, 2-16:1), ER membrane | palmitoleoyl-CoA(4-) + 1-acyl-sn-glycerol 3-phosphate (16:0) → coenzyme A + phosphatidate (1-16:0, 2-16:1) | endoplasmic reticulum membrane | 2.3.1.23, 2.3.1.51 | ALE1 [YOR175C] | 22345606
PA phosphatase (1-16:0, 2-16:1), ER membrane | H2O + phosphatidate (1-16:0, 2-16:1) → 2 H+ + phosphate + diglyceride (1-16:0, 2-16:1) | endoplasmic reticulum membrane | 3.1.3.4 | PAH1 [YMR165C] | 22345606
diacylglycerol acyltransferase (1-16:0, 2-16:1, 3-16:0), ER membrane | palmitoyl-CoA + diglyceride (1-16:0, 2-16:1) → coenzyme A + triglyceride (1-16:0, 2-16:1, 3-16:0) | endoplasmic reticulum membrane | 2.3.1.20, 2.3.1.22, 2.3.1.26 | ARE1 [YCR048W] or ARE2 [YNR019W] or DGA1 [YOR245C] | 22345606
diacylglycerol acyltransferase (1-16:0, 2-16:1, 3-16:1), ER membrane | palmitoleoyl-CoA(4-) + diglyceride (1-16:0, 2-16:1) → coenzyme A + triglyceride (1-16:0, 2-16:1, 3-16:1) | endoplasmic reticulum membrane | 2.3.1.20, 2.3.1.22, 2.3.1.26 | ARE1 [YCR048W] or ARE2 [YNR019W] or DGA1 [YOR245C] | 22345606
PE (1-16:0, 2-16:1) diacylglycerol (1-16:0, 2-16:1) acyltransferase, ER membrane | diglyceride (1-16:0, 2-16:1) + phosphatidylethanolamine (1-16:0, 2-16:1) ⇌ triglyceride (1-16:0, 2-16:1, 3-16:1) + 1-acylglycerophosphoethanolamine (16:0) | endoplasmic reticulum membrane | 2.3.1.158 | LRO1 [YNR008W] | 22345606
PE (1-16:0, 2-18:1) diacylglycerol (1-16:0, 2-16:1) acyltransferase, ER membrane | diglyceride (1-16:0, 2-16:1) + phosphatidylethanolamine (1-16:0, 2-18:1) ⇌ triglyceride (1-16:0, 2-16:1, 3-18:1) + 1-acylglycerophosphoethanolamine (16:0) | endoplasmic reticulum membrane | 2.3.1.158 | LRO1 [YNR008W] | 22345606
PE (1-16:0, 2-16:1) diacylglycerol (1-16:1, 2-16:1) acyltransferase, ER membrane | diglyceride (1-16:1, 2-16:1) + phosphatidylethanolamine (1-16:0, 2-16:1) ⇌ triglyceride (1-16:1, 2-16:1, 3-16:1) + 1-acylglycerophosphoethanolamine (16:0) | endoplasmic reticulum membrane | 2.3.1.158 | LRO1 [YNR008W] | 22345606
PE (1-16:0, 2-18:1) diacylglycerol (1-16:1, 2-16:1) acyltransferase, ER membrane | diglyceride (1-16:1, 2-16:1) + phosphatidylethanolamine (1-16:0, 2-18:1) ⇌ triglyceride (1-16:1, 2-16:1, 3-18:1) + 1-acylglycerophosphoethanolamine (16:0) | endoplasmic reticulum membrane | 2.3.1.158 | LRO1 [YNR008W] | 22345606
PE (1-16:0, 2-16:1) diacylglycerol (1-18:0, 2-16:1) acyltransferase, ER membrane | diglyceride (1-18:0, 2-16:1) + phosphatidylethanolamine (1-16:0, 2-16:1) ⇌ triglyceride (1-18:0, 2-16:1, 3-16:1) + 1-acylglycerophosphoethanolamine (16:0) | endoplasmic reticulum membrane | 2.3.1.158 | LRO1 [YNR008W] | 22345606
PE (1-16:0, 2-18:1) diacylglycerol (1-18:0, 2-16:1) acyltransferase, ER membrane | diglyceride (1-18:0, 2-16:1) + phosphatidylethanolamine (1-16:0, 2-18:1) ⇌ triglyceride (1-18:0, 2-16:1, 3-18:1) + 1-acylglycerophosphoethanolamine (16:0) | endoplasmic reticulum membrane | 2.3.1.158 | LRO1 [YNR008W] | 22345606
PE (1-16:0, 2-16:1) diacylglycerol (1-18:1, 2-16:1) acyltransferase, ER membrane | diglyceride (1-18:1, 2-16:1) + phosphatidylethanolamine (1-16:0, 2-16:1) ⇌ triglyceride (1-18:1, 2-16:1, 3-16:1) + 1-acylglycerophosphoethanolamine (16:0) | endoplasmic reticulum membrane | 2.3.1.158 | LRO1 [YNR008W] | 22345606
PE (1-16:0, 2-18:1) diacylglycerol (1-18:1, 2-16:1) acyltransferase, ER membrane | diglyceride (1-18:1, 2-16:1) + phosphatidylethanolamine (1-16:0, 2-18:1) ⇌ triglyceride (1-18:1, 2-16:1, 3-18:1) + 1-acylglycerophosphoethanolamine (16:0) | endoplasmic reticulum membrane | 2.3.1.158 | LRO1 [YNR008W] | 22345606
PE (1-16:0, 2-16:1) diacylglycerol (1-16:0, 2-18:1) acyltransferase, ER membrane | diglyceride (1-16:0, 2-18:1) + phosphatidylethanolamine (1-16:0, 2-16:1) ⇌ triglyceride (1-16:0, 2-18:1, 3-16:1) + 1-acylglycerophosphoethanolamine (16:0) | endoplasmic reticulum membrane | 2.3.1.158 | LRO1 [YNR008W] | 22345606
PE (1-16:0, 2-18:1) diacylglycerol (1-16:0, 2-18:1) acyltransferase, ER membrane | diglyceride (1-16:0, 2-18:1) + phosphatidylethanolamine (1-16:0, 2-18:1) ⇌ triglyceride (1-16:0, 2-18:1, 3-18:1) + 1-acylglycerophosphoethanolamine (16:0) | endoplasmic reticulum membrane | 2.3.1.158 | LRO1 [YNR008W] | 22345606
PE (1-16:0, 2-16:1) diacylglycerol (1-16:1, 2-18:1) acyltransferase, ER membrane | diglyceride (1-16:1, 2-18:1) + phosphatidylethanolamine (1-16:0, 2-16:1) ⇌ triglyceride (1-16:1, 2-18:1, 3-16:1) + 1-acylglycerophosphoethanolamine (16:0) | endoplasmic reticulum membrane | 2.3.1.158 | LRO1 [YNR008W] | 22345606
PE (1-16:0, 2-18:1) diacylglycerol (1-16:1, 2-18:1) acyltransferase, ER membrane | diglyceride (1-16:1, 2-18:1) + phosphatidylethanolamine (1-16:0, 2-18:1) ⇌ triglyceride (1-16:1, 2-18:1, 3-18:1) + 1-acylglycerophosphoethanolamine (16:0) | endoplasmic reticulum membrane | 2.3.1.158 | LRO1 [YNR008W] | 22345606
PE (1-16:0, 2-16:1) diacylglycerol (1-18:0, 2-18:1) acyltransferase, ER membrane | diglyceride (1-18:0, 2-18:1) + phosphatidylethanolamine (1-16:0, 2-16:1) ⇌ triglyceride (1-18:0, 2-18:1, 3-16:1) + 1-acylglycerophosphoethanolamine (16:0) | endoplasmic reticulum membrane | 2.3.1.158 | LRO1 [YNR008W] | 22345606
PE (1-16:0, 2-18:1) diacylglycerol (1-18:0, 2-18:1) acyltransferase, ER membrane | diglyceride (1-18:0, 2-18:1) + phosphatidylethanolamine (1-16:0, 2-18:1) ⇌ triglyceride (1-18:0, 2-18:1, 3-18:1) + 1-acylglycerophosphoethanolamine (16:0) | endoplasmic reticulum membrane | 2.3.1.158 | LRO1 [YNR008W] | 22345606
PE (1-16:0, 2-16:1) diacylglycerol (1-18:1, 2-18:1) acyltransferase, ER membrane | diglyceride (1-18:1, 2-18:1) + phosphatidylethanolamine (1-16:0, 2-16:1) ⇌ triglyceride (1-18:1, 2-18:1, 3-16:1) + 1-acylglycerophosphoethanolamine (16:0) | endoplasmic reticulum membrane | 2.3.1.158 | LRO1 [YNR008W] | 22345606
PE (1-16:0, 2-18:1) diacylglycerol (1-18:1, 2-18:1) acyltransferase, ER membrane | diglyceride (1-18:1, 2-18:1) + phosphatidylethanolamine (1-16:0, 2-18:1) ⇌ triglyceride (1-18:1, 2-18:1, 3-18:1) + 1-acylglycerophosphoethanolamine (16:0) | endoplasmic reticulum membrane | 2.3.1.158 | LRO1 [YNR008W] | 22345606
PE (1-16:1, 2-18:1) diacylglycerol (1-18:1, 2-18:1) acyltransferase, ER membrane | diglyceride (1-18:1, 2-18:1) + phosphatidylethanolamine (1-16:1, 2-18:1) ⇌ triglyceride (1-18:1, 2-18:1, 3-18:1) + 1-acylglycerophosphoethanolamine (16:1) | endoplasmic reticulum membrane | 2.3.1.158 | LRO1 [YNR008W] | 22345606
PE (1-16:1, 2-16:1) diacylglycerol (1-16:0, 2-16:1) acyltransferase, ER membrane | diglyceride (1-16:0, 2-16:1) + phosphatidylethanolamine (1-16:1, 2-16:1) ⇌ triglyceride (1-16:0, 2-16:1, 3-16:1) + 1-acylglycerophosphoethanolamine (16:1) | endoplasmic reticulum membrane | 2.3.1.158 | LRO1 [YNR008W] | 22345606
PE (1-16:1, 2-18:1) diacylglycerol (1-16:0, 2-16:1) acyltransferase, ER membrane | diglyceride (1-16:0, 2-16:1) + phosphatidylethanolamine (1-16:1, 2-18:1) ⇌ triglyceride (1-16:0, 2-16:1, 3-18:1) + 1-acylglycerophosphoethanolamine (16:1) | endoplasmic reticulum membrane | 2.3.1.158 | LRO1 [YNR008W] | 22345606
PE (1-16:1, 2-16:1) diacylglycerol (1-16:1, 2-16:1) acyltransferase, ER membrane | diglyceride (1-16:1, 2-16:1) + phosphatidylethanolamine (1-16:1, 2-16:1) ⇌ triglyceride (1-16:1, 2-16:1, 3-16:1) + 1-acylglycerophosphoethanolamine (16:1) | endoplasmic reticulum membrane | 2.3.1.158 | LRO1 [YNR008W] | 22345606
PE (1-16:1, 2-18:1) diacylglycerol (1-16:1, 2-16:1) acyltransferase, ER membrane | diglyceride (1-16:1, 2-16:1) + phosphatidylethanolamine (1-16:1, 2-18:1) ⇌ triglyceride (1-16:1, 2-16:1, 3-18:1) + 1-acylglycerophosphoethanolamine (16:1) | endoplasmic reticulum membrane | 2.3.1.158 | LRO1 [YNR008W] | 22345606
PE (1-16:1, 2-16:1) diacylglycerol (1-18:0, 2-16:1) acyltransferase, ER membrane | diglyceride (1-18:0, 2-16:1) + phosphatidylethanolamine (1-16:1, 2-16:1) ⇌ triglyceride (1-18:0, 2-16:1, 3-16:1) + 1-acylglycerophosphoethanolamine (16:1) | endoplasmic reticulum membrane | 2.3.1.158 | LRO1 [YNR008W] | 22345606
PE (1-16:1, 2-18:1) diacylglycerol (1-18:0, 2-16:1) acyltransferase, ER membrane | diglyceride (1-18:0, 2-16:1) + phosphatidylethanolamine (1-16:1, 2-18:1) ⇌ triglyceride (1-18:0, 2-16:1, 3-18:1) + 1-acylglycerophosphoethanolamine (16:1) | endoplasmic reticulum membrane | 2.3.1.158 | LRO1 [YNR008W] | 22345606
PE (1-16:1, 2-16:1) diacylglycerol (1-18:1, 2-16:1) acyltransferase, ER membrane | diglyceride (1-18:1, 2-16:1) + phosphatidylethanolamine (1-16:1, 2-16:1) ⇌ triglyceride (1-18:1, 2-16:1, 3-16:1) + 1-acylglycerophosphoethanolamine (16:1) | endoplasmic reticulum membrane | 2.3.1.158 | LRO1 [YNR008W] | 22345606
PE (1-16:1, 2-18:1) diacylglycerol (1-18:1, 2-16:1) acyltransferase, ER membrane | diglyceride (1-18:1, 2-16:1) + phosphatidylethanolamine (1-16:1, 2-18:1) ⇌ triglyceride (1-18:1, 2-16:1, 3-18:1) + 1-acylglycerophosphoethanolamine (16:1) | endoplasmic reticulum membrane | 2.3.1.158 | LRO1 [YNR008W] | 22345606
PE (1-16:1, 2-16:1) diacylglycerol (1-16:0, 2-18:1) acyltransferase, ER membrane | diglyceride (1-16:0, 2-18:1) + phosphatidylethanolamine (1-16:1, 2-16:1) ⇌ triglyceride (1-16:0, 2-18:1, 3-16:1) + 1-acylglycerophosphoethanolamine (16:1) | endoplasmic reticulum membrane | 2.3.1.158 | LRO1 [YNR008W] | 22345606
PE (1-16:1, 2-18:1) diacylglycerol (1-16:0, 2-18:1) acyltransferase, ER membrane | diglyceride (1-16:0, 2-18:1) + phosphatidylethanolamine (1-16:1, 2-18:1) ⇌ triglyceride (1-16:0, 2-18:1, 3-18:1) + 1-acylglycerophosphoethanolamine (16:1) | endoplasmic reticulum membrane | 2.3.1.158 | LRO1 [YNR008W] | 22345606
PE (1-16:1, 2-16:1) diacylglycerol (1-16:1, 2-18:1) acyltransferase, ER membrane | diglyceride (1-16:1, 2-18:1) + phosphatidylethanolamine (1-16:1, 2-16:1) ⇌ triglyceride (1-16:1, 2-18:1, 3-16:1) + 1-acylglycerophosphoethanolamine (16:1) | endoplasmic reticulum membrane | 2.3.1.158 | LRO1 [YNR008W] | 22345606
PE (1-16:1, 2-18:1) diacylglycerol (1-16:1, 2-18:1) acyltransferase, ER membrane | diglyceride (1-16:1, 2-18:1) + phosphatidylethanolamine (1-16:1, 2-18:1) ⇌ triglyceride (1-16:1, 2-18:1, 3-18:1) + 1-acylglycerophosphoethanolamine (16:1) | endoplasmic reticulum membrane | 2.3.1.158 | LRO1 [YNR008W] | 22345606
PE (1-16:1, 2-16:1) diacylglycerol (1-18:0, 2-18:1) acyltransferase, ER membrane | diglyceride (1-18:0, 2-18:1) + phosphatidylethanolamine (1-16:1, 2-16:1) ⇌ triglyceride (1-18:0, 2-18:1, 3-16:1) + 1-acylglycerophosphoethanolamine (16:1) | endoplasmic reticulum membrane | 2.3.1.158 | LRO1 [YNR008W] | 22345606
PE (1-16:1, 2-18:1) diacylglycerol (1-18:0, 2-18:1) acyltransferase, ER membrane | diglyceride (1-18:0, 2-18:1) + phosphatidylethanolamine (1-16:1, 2-18:1) ⇌ triglyceride (1-18:0, 2-18:1, 3-18:1) + 1-acylglycerophosphoethanolamine (16:1) | endoplasmic reticulum membrane | 2.3.1.158 | LRO1 [YNR008W] | 22345606
PE (1-16:1, 2-16:1) diacylglycerol (1-18:1, 2-18:1) acyltransferase, ER membrane | diglyceride (1-18:1, 2-18:1) + phosphatidylethanolamine (1-16:1, 2-16:1) ⇌ triglyceride (1-18:1, 2-18:1, 3-16:1) + 1-acylglycerophosphoethanolamine (16:1) | endoplasmic reticulum membrane | 2.3.1.158 | LRO1 [YNR008W] | 22345606
PE (1-18:0, 2-16:1) diacylglycerol (1-18:1, 2-18:1) acyltransferase, ER membrane | diglyceride (1-18:1, 2-18:1) + phosphatidylethanolamine (1-18:0, 2-16:1) ⇌ triglyceride (1-18:1, 2-18:1, 3-16:1) + 1-acylglycerophosphoethanolamine (18:0) | endoplasmic reticulum membrane | 2.3.1.158 | LRO1 [YNR008W] | 22345606
PE (1-18:0, 2-16:1) diacylglycerol (1-16:0, 2-16:1) acyltransferase, ER membrane | diglyceride (1-16:0, 2-16:1) + phosphatidylethanolamine (1-18:0, 2-16:1) ⇌ triglyceride (1-16:0, 2-16:1, 3-16:1) + 1-acylglycerophosphoethanolamine (18:0) | endoplasmic reticulum membrane | 2.3.1.158 | LRO1 [YNR008W] | 22345606
PE (1-18:0, 2-18:1) diacylglycerol (1-16:0, 2-16:1) acyltransferase, ER membrane | diglyceride (1-16:0, 2-16:1) + phosphatidylethanolamine (1-18:0, 2-18:1) ⇌ triglyceride (1-16:0, 2-16:1, 3-18:1) + 1-acylglycerophosphoethanolamine (18:0) | endoplasmic reticulum membrane | 2.3.1.158 | LRO1 [YNR008W] | 22345606
PE (1-18:0, 2-16:1) diacylglycerol (1-16:1, 2-16:1) acyltransferase, ER membrane | diglyceride (1-16:1, 2-16:1) + phosphatidylethanolamine (1-18:0, 2-16:1) ⇌ triglyceride (1-16:1, 2-16:1, 3-16:1) + 1-acylglycerophosphoethanolamine (18:0) | endoplasmic reticulum membrane | 2.3.1.158 | LRO1 [YNR008W] | 22345606
PE (1-18:0, 2-18:1) diacylglycerol (1-16:1, 2-16:1) acyltransferase, ER membrane | diglyceride (1-16:1, 2-16:1) + phosphatidylethanolamine (1-18:0, 2-18:1) ⇌ triglyceride (1-16:1, 2-16:1, 3-18:1) + 1-acylglycerophosphoethanolamine (18:0) | endoplasmic reticulum membrane | 2.3.1.158 | LRO1 [YNR008W] | 22345606
PE (1-18:0, 2-16:1) diacylglycerol (1-18:0, 2-16:1) acyltransferase, ER membrane | diglyceride (1-18:0, 2-16:1) + phosphatidylethanolamine (1-18:0, 2-16:1) ⇌ triglyceride (1-18:0, 2-16:1, 3-16:1) + 1-acylglycerophosphoethanolamine (18:0) | endoplasmic reticulum membrane | 2.3.1.158 | LRO1 [YNR008W] | 22345606
PE (1-18:0, 2-18:1) diacylglycerol (1-18:0, 2-16:1) acyltransferase, ER membrane | diglyceride (1-18:0, 2-16:1) + phosphatidylethanolamine (1-18:0, 2-18:1) ⇌ triglyceride (1-18:0, 2-16:1, 3-18:1) + 1-acylglycerophosphoethanolamine (18:0) | endoplasmic reticulum membrane | 2.3.1.158 | LRO1 [YNR008W] | 22345606
PE (1-18:0, 2-16:1) diacylglycerol (1-18:1, 2-16:1) acyltransferase, ER membrane | diglyceride (1-18:1, 2-16:1) + phosphatidylethanolamine (1-18:0, 2-16:1) ⇌ triglyceride (1-18:1, 2-16:1, 3-16:1) + 1-acylglycerophosphoethanolamine (18:0) | endoplasmic reticulum membrane | 2.3.1.158 | LRO1 [YNR008W] | 22345606
PE (1-18:0, 2-18:1) diacylglycerol (1-18:1, 2-16:1) acyltransferase, ER membrane | diglyceride (1-18:1, 2-16:1) + phosphatidylethanolamine (1-18:0, 2-18:1) ⇌ triglyceride (1-18:1, 2-16:1, 3-18:1) + 1-acylglycerophosphoethanolamine (18:0) | endoplasmic reticulum membrane | 2.3.1.158 | LRO1 [YNR008W] | 22345606
PE (1-18:0, 2-16:1) diacylglycerol (1-16:0, 2-18:1) acyltransferase, ER membrane | diglyceride (1-16:0, 2-18:1) + phosphatidylethanolamine (1-18:0, 2-16:1) ⇌ triglyceride (1-16:0, 2-18:1, 3-16:1) + 1-acylglycerophosphoethanolamine (18:0) | endoplasmic reticulum membrane | 2.3.1.158 | LRO1 [YNR008W] | 22345606
PE (1-18:0, 2-18:1) diacylglycerol (1-16:0, 2-18:1) acyltransferase, ER membrane | diglyceride (1-16:0, 2-18:1) + phosphatidylethanolamine (1-18:0, 2-18:1) ⇌ triglyceride (1-16:0, 2-18:1, 3-18:1) + 1-acylglycerophosphoethanolamine (18:0) | endoplasmic reticulum membrane | 2.3.1.158 | LRO1 [YNR008W] | 22345606
PE (1-18:0, 2-16:1) diacylglycerol (1-16:1, 2-18:1) acyltransferase, ER membrane | diglyceride (1-16:1, 2-18:1) + phosphatidylethanolamine (1-18:0, 2-16:1) ⇌ triglyceride (1-16:1, 2-18:1, 3-16:1) + 1-acylglycerophosphoethanolamine (18:0) | endoplasmic reticulum membrane | 2.3.1.158 | LRO1 [YNR008W] | 22345606
PE (1-18:0, 2-18:1) diacylglycerol (1-16:1, 2-18:1) acyltransferase, ER membrane | diglyceride (1-16:1, 2-18:1) + phosphatidylethanolamine (1-18:0, 2-18:1) ⇌ triglyceride (1-16:1, 2-18:1, 3-18:1) + 1-acylglycerophosphoethanolamine (18:0) | endoplasmic reticulum membrane | 2.3.1.158 | LRO1 [YNR008W] | 22345606
PE (1-18:0, 2-16:1) diacylglycerol (1-18:0, 2-18:1) acyltransferase, ER membrane | diglyceride (1-18:0, 2-18:1) + phosphatidylethanolamine (1-18:0, 2-16:1) ⇌ triglyceride (1-18:0, 2-18:1, 3-16:1) + 1-acylglycerophosphoethanolamine (18:0) | endoplasmic reticulum membrane | 2.3.1.158 | LRO1 [YNR008W] | 22345606
PE (1-18:0, 2-18:1) diacylglycerol (1-18:0, 2-18:1) acyltransferase, ER membrane | diglyceride (1-18:0, 2-18:1) + phosphatidylethanolamine (1-18:0, 2-18:1) ⇌ triglyceride (1-18:0, 2-18:1, 3-18:1) + 1-acylglycerophosphoethanolamine (18:0) | endoplasmic reticulum membrane | 2.3.1.158 | LRO1 [YNR008W] | 22345606
PE (1-18:0, 2-18:1) diacylglycerol (1-18:1, 2-18:1) acyltransferase, ER membrane | diglyceride (1-18:1, 2-18:1) + phosphatidylethanolamine (1-18:0, 2-18:1) ⇌ triglyceride (1-18:1, 2-18:1, 3-18:1) + 1-acylglycerophosphoethanolamine (18:0) | endoplasmic reticulum membrane | 2.3.1.158 | LRO1 [YNR008W] | 22345606
PE (1-18:1, 2-18:1) diacylglycerol (1-18:1, 2-18:1) acyltransferase, ER membrane | diglyceride (1-18:1, 2-18:1) + phosphatidylethanolamine (1-18:1, 2-18:1) ⇌ triglyceride (1-18:1, 2-18:1, 3-18:1) + 1-acylglycerophosphoethanolamine (18:1) | endoplasmic reticulum membrane | 2.3.1.158 | LRO1 [YNR008W] | 22345606
PE (1-18:1, 2-16:1) diacylglycerol (1-16:0, 2-16:1) acyltransferase, ER membrane | diglyceride (1-16:0, 2-16:1) + phosphatidylethanolamine (1-18:1, 2-16:1) ⇌ triglyceride (1-16:0, 2-16:1, 3-16:1) + 1-acylglycerophosphoethanolamine (18:1) | endoplasmic reticulum membrane | 2.3.1.158 | LRO1 [YNR008W] | 22345606
PE (1-18:1, 2-18:1) diacylglycerol (1-16:0, 2-16:1) acyltransferase, ER membrane | diglyceride (1-16:0, 2-16:1) + phosphatidylethanolamine (1-18:1, 2-18:1) ⇌ triglyceride (1-16:0, 2-16:1, 3-18:1) + 1-acylglycerophosphoethanolamine (18:1) | endoplasmic reticulum membrane | 2.3.1.158 | LRO1 [YNR008W] | 22345606
PE (1-18:1, 2-16:1) diacylglycerol (1-16:1, 2-16:1) acyltransferase, ER membrane | diglyceride (1-16:1, 2-16:1) + phosphatidylethanolamine (1-18:1, 2-16:1) ⇌ triglyceride (1-16:1, 2-16:1, 3-16:1) + 1-acylglycerophosphoethanolamine (18:1) | endoplasmic reticulum membrane | 2.3.1.158 | LRO1 [YNR008W] | 22345606
PE (1-18:1, 2-18:1) diacylglycerol (1-16:1, 2-16:1) acyltransferase, ER membrane | diglyceride (1-16:1, 2-16:1) + phosphatidylethanolamine (1-18:1, 2-18:1) ⇌ triglyceride (1-16:1, 2-16:1, 3-18:1) + 1-acylglycerophosphoethanolamine (18:1) | endoplasmic reticulum membrane | 2.3.1.158 | LRO1 [YNR008W] | 22345606
PE (1-18:1, 2-16:1) diacylglycerol (1-18:0, 2-16:1) acyltransferase, ER membrane | diglyceride (1-18:0, 2-16:1) + phosphatidylethanolamine (1-18:1, 2-16:1) ⇌ triglyceride (1-18:0, 2-16:1, 3-16:1) + 1-acylglycerophosphoethanolamine (18:1) | endoplasmic reticulum membrane | 2.3.1.158 | LRO1 [YNR008W] | 22345606
PE (1-18:1, 2-18:1) diacylglycerol (1-18:0, 2-16:1) acyltransferase, ER membrane | diglyceride (1-18:0, 2-16:1) + phosphatidylethanolamine (1-18:1, 2-18:1) ⇌ triglyceride (1-18:0, 2-16:1, 3-18:1) + 1-acylglycerophosphoethanolamine (18:1) | endoplasmic reticulum membrane | 2.3.1.158 | LRO1 [YNR008W] | 22345606
PE (1-18:1, 2-16:1) diacylglycerol (1-18:1, 2-16:1) acyltransferase, ER membrane | diglyceride (1-18:1, 2-16:1) + phosphatidylethanolamine (1-18:1, 2-16:1) ⇌ triglyceride (1-18:1, 2-16:1, 3-16:1) + 1-acylglycerophosphoethanolamine (18:1) | endoplasmic reticulum membrane | 2.3.1.158 | LRO1 [YNR008W] | 22345606
PE (1-18:1, 2-18:1) diacylglycerol (1-18:1, 2-16:1) acyltransferase, ER membrane | diglyceride (1-18:1, 2-16:1) + phosphatidylethanolamine (1-18:1, 2-18:1) ⇌ triglyceride (1-18:1, 2-16:1, 3-18:1) + 1-acylglycerophosphoethanolamine (18:1) | endoplasmic reticulum membrane | 2.3.1.158 | LRO1 [YNR008W] | 22345606
PE (1-18:1, 2-16:1) diacylglycerol (1-16:0, 2-18:1) acyltransferase, ER membrane | diglyceride (1-16:0, 2-18:1) + phosphatidylethanolamine (1-18:1, 2-16:1) ⇌ triglyceride (1-16:0, 2-18:1, 3-16:1) + 1-acylglycerophosphoethanolamine (18:1) | endoplasmic reticulum membrane | 2.3.1.158 | LRO1 [YNR008W] | 22345606
PE (1-18:1, 2-18:1) diacylglycerol (1-16:0, 2-18:1) acyltransferase, ER membrane | diglyceride (1-16:0, 2-18:1) + phosphatidylethanolamine (1-18:1, 2-18:1) ⇌ triglyceride (1-16:0, 2-18:1, 3-18:1) + 1-acylglycerophosphoethanolamine (18:1) | endoplasmic reticulum membrane | 2.3.1.158 | LRO1 [YNR008W] | 22345606
PE (1-18:1, 2-16:1) diacylglycerol (1-16:1, 2-18:1) acyltransferase, ER membrane | diglyceride (1-16:1, 2-18:1) + phosphatidylethanolamine (1-18:1, 2-16:1) ⇌ triglyceride (1-16:1, 2-18:1, 3-16:1) + 1-acylglycerophosphoethanolamine (18:1) | endoplasmic reticulum membrane | 2.3.1.158 | LRO1 [YNR008W] | 22345606
PE (1-18:1, 2-18:1) diacylglycerol (1-16:1, 2-18:1) acyltransferase, ER membrane | diglyceride (1-16:1, 2-18:1) + phosphatidylethanolamine (1-18:1, 2-18:1) ⇌ triglyceride (1-16:1, 2-18:1, 3-18:1) + 1-acylglycerophosphoethanolamine (18:1) | endoplasmic reticulum membrane | 2.3.1.158 | LRO1 [YNR008W] | 22345606
PE (1-18:1, 2-16:1) diacylglycerol (1-18:0, 2-18:1) acyltransferase, ER membrane | diglyceride (1-18:0, 2-18:1) + phosphatidylethanolamine (1-18:1, 2-16:1) ⇌ triglyceride (1-18:0, 2-18:1, 3-16:1) + 1-acylglycerophosphoethanolamine (18:1) | endoplasmic reticulum membrane | 2.3.1.158 | LRO1 [YNR008W] | 22345606
PE (1-18:1, 2-18:1) diacylglycerol (1-18:0, 2-18:1) acyltransferase, ER membrane | diglyceride (1-18:0, 2-18:1) + phosphatidylethanolamine (1-18:1, 2-18:1) ⇌ triglyceride (1-18:0, 2-18:1, 3-18:1) + 1-acylglycerophosphoethanolamine (18:1) | endoplasmic reticulum membrane | 2.3.1.158 | LRO1 [YNR008W] | 22345606
PE (1-18:1, 2-16:1) diacylglycerol (1-18:1, 2-18:1) acyltransferase, ER membrane | diglyceride (1-18:1, 2-18:1) + phosphatidylethanolamine (1-18:1, 2-16:1) ⇌ triglyceride (1-18:1, 2-18:1, 3-16:1) + 1-acylglycerophosphoethanolamine (18:1) | endoplasmic reticulum membrane | 2.3.1.158 | LRO1 [YNR008W] | 22345606
PC (1-16:0, 2-16:1) diacylglycerol (1-18:1, 2-18:1) acyltransferase, ER membrane | diglyceride (1-18:1, 2-18:1) + phosphatidylcholine (1-16:0, 2-16:1) ⇌ triglyceride (1-18:1, 2-18:1, 3-16:1) + 1-acylglycerophosphocholine (16:0) | endoplasmic reticulum membrane | 2.3.1.158 | LRO1 [YNR008W] | 22345606
PC (1-16:0, 2-16:1) diacylglycerol (1-16:0, 2-16:1) acyltransferase, ER membrane | diglyceride (1-16:0, 2-16:1) + phosphatidylcholine (1-16:0, 2-16:1) ⇌ triglyceride (1-16:0, 2-16:1, 3-16:1) + 1-acylglycerophosphocholine (16:0) | endoplasmic reticulum membrane | 2.3.1.158 | LRO1 [YNR008W] | 22345606
PC (1-16:0, 2-18:1) diacylglycerol (1-16:0, 2-16:1) acyltransferase, ER membrane | diglyceride (1-16:0, 2-16:1) + phosphatidylcholine (1-16:0, 2-18:1) ⇌ triglyceride (1-16:0, 2-16:1, 3-18:1) + 1-acylglycerophosphocholine (16:0) | endoplasmic reticulum membrane | 2.3.1.158 | LRO1 [YNR008W] | 22345606
PC (1-16:0, 2-16:1) diacylglycerol (1-16:1, 2-16:1) acyltransferase, ER membrane | diglyceride (1-16:1, 2-16:1) + phosphatidylcholine (1-16:0, 2-16:1) ⇌ triglyceride (1-16:1, 2-16:1, 3-16:1) + 1-acylglycerophosphocholine (16:0) | endoplasmic reticulum membrane | 2.3.1.158 | LRO1 [YNR008W] | 22345606
PC (1-16:0, 2-18:1) diacylglycerol (1-16:1, 2-16:1) acyltransferase, ER membrane | diglyceride (1-16:1, 2-16:1) + phosphatidylcholine (1-16:0, 2-18:1) ⇌ triglyceride (1-16:1, 2-16:1, 3-18:1) + 1-acylglycerophosphocholine (16:0) | endoplasmic reticulum membrane | 2.3.1.158 | LRO1 [YNR008W] | 22345606
PC (1-16:0, 2-16:1) diacylglycerol (1-18:0, 2-16:1) acyltransferase, ER membrane | diglyceride (1-18:0, 2-16:1) + phosphatidylcholine (1-16:0, 2-16:1) ⇌ triglyceride (1-18:0, 2-16:1, 3-16:1) + 1-acylglycerophosphocholine (16:0) | endoplasmic reticulum membrane | 2.3.1.158 | LRO1 [YNR008W] | 22345606
PC (1-16:0, 2-18:1) diacylglycerol (1-18:0, 2-16:1) acyltransferase, ER membrane | diglyceride (1-18:0, 2-16:1) + phosphatidylcholine (1-16:0, 2-18:1) ⇌ triglyceride (1-18:0, 2-16:1, 3-18:1) + 1-acylglycerophosphocholine (16:0) | endoplasmic reticulum membrane | 2.3.1.158 | LRO1 [YNR008W] | 22345606
PC (1-16:0, 2-16:1) diacylglycerol (1-18:1, 2-16:1) acyltransferase, ER membrane | diglyceride (1-18:1, 2-16:1) + phosphatidylcholine (1-16:0, 2-16:1) ⇌ triglyceride (1-18:1, 2-16:1, 3-16:1) + 1-acylglycerophosphocholine (16:0) | endoplasmic reticulum membrane | 2.3.1.158 | LRO1 [YNR008W] | 22345606
PC (1-16:0, 2-18:1) diacylglycerol (1-18:1, 2-16:1) acyltransferase, ER membrane | diglyceride (1-18:1, 2-16:1) + phosphatidylcholine (1-16:0, 2-18:1) ⇌ triglyceride (1-18:1, 2-16:1, 3-18:1) + 1-acylglycerophosphocholine (16:0) | endoplasmic reticulum membrane | 2.3.1.158 | LRO1 [YNR008W] | 22345606
PC (1-16:0, 2-16:1) diacylglycerol (1-16:0, 2-18:1) acyltransferase, ER membrane | diglyceride (1-16:0, 2-18:1) + phosphatidylcholine (1-16:0, 2-16:1) ⇌ triglyceride (1-16:0, 2-18:1, 3-16:1) + 1-acylglycerophosphocholine (16:0) | endoplasmic reticulum membrane | 2.3.1.158 | LRO1 [YNR008W] | 22345606
PC (1-16:0, 2-18:1) diacylglycerol (1-16:0, 2-18:1) acyltransferase, ER membrane | diglyceride (1-16:0, 2-18:1) + phosphatidylcholine (1-16:0, 2-18:1) ⇌ triglyceride (1-16:0, 2-18:1, 3-18:1) + 1-acylglycerophosphocholine (16:0) | endoplasmic reticulum membrane | 2.3.1.158 | LRO1 [YNR008W] | 22345606
PC (1-16:0, 2-16:1) diacylglycerol (1-16:1, 2-18:1) acyltransferase, ER membrane | diglyceride (1-16:1, 2-18:1) + phosphatidylcholine (1-16:0, 2-16:1) ⇌ triglyceride (1-16:1, 2-18:1, 3-16:1) + 1-acylglycerophosphocholine (16:0) | endoplasmic reticulum membrane | 2.3.1.158 | LRO1 [YNR008W] | 22345606
PC (1-16:0, 2-18:1) diacylglycerol (1-16:1, 2-18:1) acyltransferase, ER membrane | diglyceride (1-16:1, 2-18:1) + phosphatidylcholine (1-16:0, 2-18:1) ⇌ triglyceride (1-16:1, 2-18:1, 3-18:1) + 1-acylglycerophosphocholine (16:0) | endoplasmic reticulum membrane | 2.3.1.158 | LRO1 [YNR008W] | 22345606
PC (1-16:0, 2-16:1) diacylglycerol (1-18:0, 2-18:1) acyltransferase, ER membrane | diglyceride (1-18:0, 2-18:1) + phosphatidylcholine (1-16:0, 2-16:1) ⇌ triglyceride (1-18:0, 2-18:1, 3-16:1) + 1-acylglycerophosphocholine (16:0) | endoplasmic reticulum membrane | 2.3.1.158 | LRO1 [YNR008W] | 22345606
PC (1-16:0, 2-18:1) diacylglycerol (1-18:0, 2-18:1) acyltransferase, ER membrane | diglyceride (1-18:0, 2-18:1) + phosphatidylcholine (1-16:0, 2-18:1) ⇌ triglyceride (1-18:0, 2-18:1, 3-18:1) + 1-acylglycerophosphocholine (16:0) | endoplasmic reticulum membrane | 2.3.1.158 | LRO1 [YNR008W] | 22345606
PC (1-16:0, 2-18:1) diacylglycerol (1-18:1, 2-18:1) acyltransferase, ER membrane | diglyceride (1-18:1, 2-18:1) + phosphatidylcholine (1-16:0, 2-18:1) ⇌ triglyceride (1-18:1, 2-18:1, 3-18:1) + 1-acylglycerophosphocholine (16:0) | endoplasmic reticulum membrane | 2.3.1.158 | LRO1 [YNR008W] | 22345606
PC (1-16:1, 2-18:1) diacylglycerol (1-18:1, 2-18:1) acyltransferase, ER membrane | diglyceride (1-18:1, 2-18:1) + phosphatidylcholine (1-16:1, 2-18:1) ⇌ triglyceride (1-18:1, 2-18:1, 3-18:1) + 1-acylglycerophosphocholine (16:1) | endoplasmic reticulum membrane | 2.3.1.158 | LRO1 [YNR008W] | 22345606
PC (1-16:1, 2-16:1) diacylglycerol (1-16:0, 2-16:1) acyltransferase, ER membrane | diglyceride (1-16:0, 2-16:1) + phosphatidylcholine (1-16:1, 2-16:1) ⇌ triglyceride (1-16:0, 2-16:1, 3-16:1) + 1-acylglycerophosphocholine (16:1) | endoplasmic reticulum membrane | 2.3.1.158 | LRO1 [YNR008W] | 22345606
PC (1-16:1, 2-18:1) diacylglycerol (1-16:0, 2-16:1) acyltransferase, ER membrane | diglyceride (1-16:0, 2-16:1) + phosphatidylcholine (1-16:1, 2-18:1) ⇌ triglyceride (1-16:0, 2-16:1, 3-18:1) + 1-acylglycerophosphocholine (16:1) | endoplasmic reticulum membrane | 2.3.1.158 | LRO1 [YNR008W] | 22345606
PC (1-16:1, 2-16:1) diacylglycerol (1-16:1, 2-16:1) acyltransferase, ER membrane | diglyceride (1-16:1, 2-16:1) + phosphatidylcholine (1-16:1, 2-16:1) ⇌ triglyceride (1-16:1, 2-16:1, 3-16:1) + 1-acylglycerophosphocholine (16:1) | endoplasmic reticulum membrane | 2.3.1.158 | LRO1 [YNR008W] | 22345606
PC (1-16:1, 2-18:1) diacylglycerol (1-16:1, 2-16:1) acyltransferase, ER membrane | diglyceride (1-16:1, 2-16:1) + phosphatidylcholine (1-16:1, 2-18:1) ⇌ triglyceride (1-16:1, 2-16:1, 3-18:1) + 1-acylglycerophosphocholine (16:1) | endoplasmic reticulum membrane | 2.3.1.158 | LRO1 [YNR008W] | 22345606
PC (1-16:1, 2-16:1) diacylglycerol (1-18:0, 2-16:1) acyltransferase, ER membrane | diglyceride (1-18:0, 2-16:1) + phosphatidylcholine (1-16:1, 2-16:1) ⇌ triglyceride (1-18:0, 2-16:1, 3-16:1) + 1-acylglycerophosphocholine (16:1) | endoplasmic reticulum membrane | 2.3.1.158 | LRO1 [YNR008W] | 22345606
PC (1-16:1, 2-18:1) diacylglycerol (1-18:0, 2-16:1) acyltransferase, ER membrane | diglyceride (1-18:0, 2-16:1) + phosphatidylcholine (1-16:1, 2-18:1) ⇌ triglyceride (1-18:0, 2-16:1, 3-18:1) + 1-acylglycerophosphocholine (16:1) | endoplasmic reticulum membrane | 2.3.1.158 | LRO1 [YNR008W] | 22345606
PC (1-16:1, 2-16:1) diacylglycerol (1-18:1, 2-16:1) acyltransferase, ER membrane | diglyceride (1-18:1, 2-16:1) + phosphatidylcholine (1-16:1, 2-16:1) ⇌ triglyceride (1-18:1, 2-16:1, 3-16:1) + 1-acylglycerophosphocholine (16:1) | endoplasmic reticulum membrane | 2.3.1.158 | LRO1 [YNR008W] | 22345606
PC (1-16:1, 2-18:1) diacylglycerol (1-18:1, 2-16:1) acyltransferase, ER membrane | diglyceride (1-18:1, 2-16:1) + phosphatidylcholine (1-16:1, 2-18:1) ⇌ triglyceride (1-18:1, 2-16:1, 3-18:1) + 1-acylglycerophosphocholine (16:1) | endoplasmic reticulum membrane | 2.3.1.158 | LRO1 [YNR008W] | 22345606
PC (1-16:1, 2-16:1) diacylglycerol (1-16:0, 2-18:1) acyltransferase, ER membrane | diglyceride (1-16:0, 2-18:1) + phosphatidylcholine (1-16:1, 2-16:1) ⇌ triglyceride (1-16:0, 2-18:1, 3-16:1) + 1-acylglycerophosphocholine (16:1) | endoplasmic reticulum membrane | 2.3.1.158 | LRO1 [YNR008W] | 22345606
PC (1-16:1, 2-18:1) diacylglycerol (1-16:0, 2-18:1) acyltransferase, ER membrane | diglyceride (1-16:0, 2-18:1) + phosphatidylcholine (1-16:1, 2-18:1) ⇌ triglyceride (1-16:0, 2-18:1, 3-18:1) + 1-acylglycerophosphocholine (16:1) | endoplasmic reticulum membrane | 2.3.1.158 | LRO1 [YNR008W] | 22345606
PC (1-16:1, 2-16:1) diacylglycerol (1-16:1, 2-18:1) acyltransferase, ER membrane | diglyceride (1-16:1, 2-18:1) + phosphatidylcholine (1-16:1, 2-16:1) ⇌ triglyceride (1-16:1, 2-18:1, 3-16:1) + 1-acylglycerophosphocholine (16:1) | endoplasmic reticulum membrane | 2.3.1.158 | LRO1 [YNR008W] | 22345606
PC (1-16:1, 2-18:1) diacylglycerol (1-16:1, 2-18:1) acyltransferase, ER membrane | diglyceride (1-16:1, 2-18:1) + phosphatidylcholine (1-16:1, 2-18:1) ⇌ triglyceride (1-16:1, 2-18:1, 3-18:1) + 1-acylglycerophosphocholine (16:1) | endoplasmic reticulum membrane | 2.3.1.158 | LRO1 [YNR008W] | 22345606
PC (1-16:1, 2-16:1) diacylglycerol (1-18:0, 2-18:1) acyltransferase, ER membrane | diglyceride (1-18:0, 2-18:1) + phosphatidylcholine (1-16:1, 2-16:1) ⇌ triglyceride (1-18:0, 2-18:1, 3-16:1) + 1-acylglycerophosphocholine (16:1) | endoplasmic reticulum membrane | 2.3.1.158 | LRO1 [YNR008W] | 22345606
PC (1-16:1, 2-18:1) diacylglycerol (1-18:0, 2-18:1) acyltransferase, ER membrane | diglyceride (1-18:0, 2-18:1) + phosphatidylcholine (1-16:1, 2-18:1) ⇌ triglyceride (1-18:0, 2-18:1, 3-18:1) + 1-acylglycerophosphocholine (16:1) | endoplasmic reticulum membrane | 2.3.1.158 | LRO1 [YNR008W] | 22345606